Terpenoid backbone biosynthesis in an organism or community that the file does not name
Subsystem of complete metabolite info (LewisLabUCSD/celegans_reconciliation), a genome-scale metabolic model of an organism or community that the file does not name. It holds 39 reactions and 23 genes.

- 5,10-Methylenetetrahydrofolate [nucleus] <-> MM [extracellular space]. Methylmalonyl-CoA epimerase (EC 5.1.99.1), encoded by mce-1. PMID 16843692. proteins: D2030.5
- Hydrogen sulfide [mitochondrion] + L-Allo-threonine [cytosol] + pnto_R [extracellular space] -> phenanthrene [cytosol] + 2 Guanine [mitochondrion] + Adenosylcobalamin [nucleus] + MM [cytosol]. Propionyl-CoA carboxylase (EC 6.4.1.3), encoded by pccb-1 and pcca-1. proteins: MONOMER909-862, F27D9.5
- 2 Guanine [mitochondrion] + 2 NADH [cytosol] + 3 Hydroxy L kynurenine [mitochondrion] -> 5,10-Methenyltetrahydrofolate [nucleus] + CO2 [nucleus] + 2 NAD+ [extracellular space]. Hydroxymethylglutaryl-CoA reductase (NADPH) (EC 1.1.1.34), encoded by F08F8.2. proteins: F08F8.2
- 5,10-Methenyltetrahydrofolate [nucleus] + L-Allo-threonine [cytosol] -> R 5 Phosphomevalonate C6H10O7P [cytosol] + 2 Guanine [mitochondrion] + Adenosylcobalamin [nucleus]. Mevalonate kinase (EC 2.7.1.36), encoded by mvk-1. proteins: MONOMER909-2888
- R 5 Phosphomevalonate C6H10O7P [cytosol] + L-Allo-threonine [cytosol] -> R 5 Diphosphomevalonate C6H10O10P2 [cytosol] + Guanine [mitochondrion] + Adenosylcobalamin [nucleus]. Phosphomevalonate kinase (EC 2.7.4.2), encoded by F32D8.13. proteins: F32D8.13
- R 5 Diphosphomevalonate C6H10O10P2 [cytosol] + L-Allo-threonine [cytosol] -> Indole-5,6-Quinone [cytosol] + Carbon monoxide [extracellular space] + phenanthrene [cytosol] + Guanine [mitochondrion] + Adenosylcobalamin [nucleus]. Diphosphomevalonate decarboxylase (EC 4.1.1.33), encoded by Y48B6A.13. proteins: MONOMER909-3254
- DTMP C10H13N2O8P [nucleus] + Guanine [mitochondrion] + NADH [cytosol] -> NAD+ [extracellular space] + Dolichol C15H28O [cytosol]. RXN_9971_c, no gene assigned.
- ctacp [extracellular space] + Dolichol C15H28O [cytosol] -> Guanine [mitochondrion] + Carbamoyl phosphate [nucleus] + Dolichyl phosphate D mannose C21H38O9P [cytosol]. dolichol kinase (EC 2.7.1.108), no gene assigned.
- 2 Guanine [mitochondrion] + 2 NADH [cytosol] + 3 Hydroxy L kynurenine [mitochondrion] <-> CO2 [nucleus] + 2 NAD+ [extracellular space] + L-Methionine [cytosol]. (R)-Mevalonate:NADP+ oxidoreductase (CoA acylating), encoded by hmgr-1.
- L-Allo-threonine [cytosol] + L-Methionine [cytosol] -> R 5 Phosphomevalonate C6H10O7P [cytosol] + Guanine [mitochondrion] + Adenosylcobalamin [nucleus]. ATP:(R)-mevalonate 5-phosphotransferase, encoded by mvk-1.
- R 5 Phosphomevalonate C6H10O7P [cytosol] + L-Allo-threonine [cytosol] -> R 5 Diphosphomevalonate C6H10O10P2 [cytosol] + Adenosylcobalamin [nucleus]. ATP:(R)-5-phosphomevalonate phosphotransferase, encoded by F32D8.13.
- R 5 Diphosphomevalonate C6H10O10P2 [cytosol] + L-Allo-threonine [cytosol] -> Indole-5,6-Quinone [cytosol] + Carbon monoxide [extracellular space] + phenanthrene [cytosol] + Adenosylcobalamin [nucleus]. ATP:(R)-5-diphosphomevalonate carboxy-lyase, encoded by Y48B6A.13.
- 3 Indole-5,6-Quinone [cytosol] + 5-Formamido-1-(5-phospho-D-ribosyl)imidazole-4-carboxamide [mitochondrion] -> 3 polypeptide [cytosol] + hexc [mitochondrion]. hexaprenyl-diphosphate synthase [(2E,6E)-farnesyl-diphosphate specific] (EC 2.5.1.83), encoded by coq-1. proteins: C24A11.9
- Indole-5,6-Quinone [cytosol] + 5-Formamido-1-(5-phospho-D-ribosyl)imidazole-4-carboxamide [mitochondrion] <-> polypeptide [cytosol] + GDP-D-mannose [nucleus]. geranylgeranyl-diphosphate synthase (EC 2.5.1.29), encoded by coq-1. proteins: C24A11.9
- Indole-5,6-Quinone [cytosol] + gpi [extracellular space] <-> polypeptide [cytosol] + 5-Formamido-1-(5-phospho-D-ribosyl)imidazole-4-carboxamide [mitochondrion]. geranyltranstransferase (EC 2.5.1.10), encoded by fdps-1. proteins: R06C1.2
- 13 Indole-5,6-Quinone [cytosol] + 5-Formamido-1-(5-phospho-D-ribosyl)imidazole-4-carboxamide [mitochondrion] -> 13 polypeptide [cytosol] + dtpcppr [cytosol]. di-trans,poly-cis-polyprenyl diphosphate synthase [(2E,6E)-farnesyl diphosphate specific] (EC 2.5.1.87), encoded by T01G1.4. proteins: T01G1.4
- h_i [cytosol] + dtpcppr [cytosol] -> DTMP C10H13N2O8P [nucleus] + polypeptide [cytosol]. RXN_9970_c, no gene assigned.
- tsul [mitochondrion] + Prostaglandin H2 [mitochondrion] <-> polypeptide [cytosol] + protCys [cytosol]. geranylgeranyltransferase, encoded by Y48E1B.3 or (M57.2 and ggtb-1).
- h_i [cytosol] + protCys [cytosol] -> Phosphoenolpyruvate [extracellular space] + protein_BAC [cytosol]. prenyl protein peptidase; Ste24 endopeptidase (acting on geranyl-geranyl moiety), encoded by fce-1 or fce-2.
- Phosphoenolpyruvate [extracellular space] + prot_scyst [cytosol] -> Prostaglandin H2 [mitochondrion]. Protein C-terminal S-farnesyl-L-cysteine methyl ester demand, encoded by NA.
- 5-Formamido-1-(5-phospho-D-ribosyl)imidazole-4-carboxamide [mitochondrion] + Prostaglandin H2 [mitochondrion] -> polypeptide [cytosol] + prot_mito [mitochondrion]. farnesyl-diphosphate:protein-cysteine farnesyltransferase, encoded by fntb-1 and fnta-1.
- h_i [cytosol] + prot_mito [mitochondrion] -> prot_other [cytosol] + Phosphoenolpyruvate [extracellular space]. prenyl protein peptidase; Ste24 endopeptidase (acting on farnesyl moiety), encoded by fce-1 or fce-2.
- Phosphoenolpyruvate [extracellular space] + protein_BAC [extracellular space] -> Prostaglandin H2 [mitochondrion]. Protein C-terminal S-geranylgeranyl-L-cysteine methyl ester demand, encoded by NA.
- prot_other [cytosol] + Phosphoenolpyruvate [extracellular space] -> Prostaglandin H2 [mitochondrion]. Protein C-terminal S-farnesyl-L-cysteine  demand, encoded by NA.
- Phosphoenolpyruvate [extracellular space] + protein_BAC [cytosol] -> Prostaglandin H2 [mitochondrion]. Protein C-terminal S-geranylgeranyl-L-cysteine  demand, encoded by NA.
- amehl [extracellular space] + prot_other [cytosol] -> Guanine [mitochondrion] + ag3pc [cytosol] + prot_scyst [cytosol]. S-Adenosyl-L-methionine:protein-C-terminal-S-farnesyl-L-cysteine O-methyltransferase, encoded by F21F3.3 or M01E11.1.
- prot_mito -> Prostaglandin H2 in the mitochondrion. S-Farnesyl demand, encoded by NA.
- amehl [extracellular space] + protein_BAC [cytosol] -> Guanine [mitochondrion] + ag3pc [cytosol] + protein_BAC [extracellular space]. S-Adenosyl-L-methionine:protein-C-terminal-S-geranylgeranyl-L-cysteine O-methyltransferase, encoded by F21F3.3 or M01E11.1.
- protCys [cytosol] -> Prostaglandin H2 [mitochondrion]. S-geranylgeranyl demand, encoded by NA.
- 6 Indole-5,6-Quinone [cytosol] + 5-Formamido-1-(5-phospho-D-ribosyl)imidazole-4-carboxamide [mitochondrion] -> 6 polypeptide [cytosol] + Histone N6-methyl-L-lysine [nucleus]. (2E,6E)-farnesyl-diphosphate:isopentenyl-diphosphate farnesyltranstransferase (adding 7 isopentenyl units), encoded by coq-1.
- 19 Indole-5,6-Quinone [cytosol] + 5-Formamido-1-(5-phospho-D-ribosyl)imidazole-4-carboxamide [mitochondrion] -> 19 polypeptide [cytosol] + Dehydrodolichol [cytosol]. (2E,6E)-farnesyl-diphosphate:isopentenyl-diphosphate cistransferase (adding 10-55 isopentenyl units), encoded by T01G1.4.
- Indole-5,6-Quinone [cytosol] + 5-Formamido-1-(5-phospho-D-ribosyl)imidazole-4-carboxamide [mitochondrion] -> polypeptide [cytosol] + tsul [mitochondrion]. geranylgeranyl diphosphate synthase, encoded by coq-1 or fdps-1.
- Indole-5,6-Quinone <-> N,N-Dimethylglycine in the cytosol. Isopentenyl-diphosphate δ-isomerase (EC 5.3.3.2), encoded by idi-1. proteins: K06H7.9
- Indole-5,6-Quinone <-> N,N-Dimethylglycine in the cytosol. Isopentenyl-diphosphate delta3-delta2-isomerase, encoded by idi-1.
- Indole-5,6-Quinone [cytosol] + N,N-Dimethylglycine [cytosol] -> gpi [extracellular space] + polypeptide [cytosol]. Dimethylallyl-diphosphate:isopentenyl-diphosphate dimethylallyltranstransferase, encoded by fdps-1.
- Indole-5,6-Quinone [cytosol] + gpi [extracellular space] -> polypeptide [cytosol] + 5-Formamido-1-(5-phospho-D-ribosyl)imidazole-4-carboxamide [mitochondrion]. Geranyl-diphosphate:isopentenyl-diphosphate geranyltrans-transferase, encoded by fdps-1.
- hak2lgchol [cytosol] + ATP C10H12N5O13P3 [extracellular space] + pnto_R [nucleus] -> L-Phenylalanyl-tRNA(Phe) [mitochondrion] + 2 L-Gulono-1,4-lactone [cytosol] + ADP C10H12N5O10P2 [extracellular space] + MM [extracellular space]. Propionyl-CoA carboxylase (EC 6.4.1.3), encoded by pccb-1 and pcca-1. proteins: MONOMER909-862, F27D9.5
- 13 Myo-Inositol [cytosol] + Farnesyl diphosphate [cytosol] -> 13 Propionate (n-C3:0) [mitochondrion] + dtpcpprd [cytosol]. di-trans,poly-cis-polyprenyl diphosphate synthase [(2E,6E)-farnesyl diphosphate specific] (EC 2.5.1.87), encoded by T01G1.4. proteins: T01G1.4
- 5,10-Methylenetetrahydrofolate [nucleus] <-> stearoyl_acps [cytosol]. Methylmalonyl-CoA mutase (EC 5.4.99.2), encoded by (mmcm-1) or (mmcm-1). proteins: ZK1058.1

Genes: F08F8.2, mvk-1, coq-1, mce-1, pccb-1, pcca-1, idi-1, F32D8.13, Y48B6A.13, T01G1.4, fdps-1, mmcm-1, hmgr-1, fntb-1, fnta-1, Y48E1B.3, M57.2, ggtb-1, fce-1, fce-2, F21F3.3, M01E11.1, NA